De Novo Triacylglycerol Biosynthesis TG(a-25:0/21:0/i-16:0) (SMP0039046, PW039950)

Organism: Homo sapiens
Category: Metabolic

Description
A triglyceride (TG, triacylglycerol, TAG, or triacylglyceride) is an ester derived from glycerol and three fatty acids. Triglycerides are the main constituents of body fat in humans and other animals, as well as vegetable fat. They are also present in the blood to enable the bidirectional transference of adipose fat and blood glucose from the liver, and are a major component of human skin oils. (Wikipedia) De novo biosynthesis of triglycerides is also known as the phosphatidic acid pathway, and it is mainly associated with the liver and adipose tissue. All membrane-localized enzymes are coloured dark green in the image. First, dihydroxyacetone phosphate (or glycerone phosphate) from glycolysis is used by the cytosolic enzyme glycerol-3-phosphate dehydrogenase [NAD(+)] to synthesize sn-glycerol 3-phosphate. Second, the mitochondrial outer membrane enzyme glycerol-3-phosphate acyltransferase esterifies an acyl-group to the sn-1 position of sn-glycerol 3-phosphate to form 1-acyl-sn-glycerol 3-phosphate (lysophosphatidic acid or LPA). The next three steps are localized to the endoplasmic reticulum membrane. The enzyme 1-acyl-sn-glycerol-3-phosphate acyltransferase converts LPA into phosphatidic acid (1,2-diacyl-sn-glycerol 3-phosphate) by esterifying an acyl-group to the sn-2 position of the glycerol backbone. Next, magnesium-dependent phosphatidate phosphatase catalyzes the conversion of phosphatidic acid into diacylglycerol. Last, the enzyme diacylglycerol O-acyltransferase synthesizes triacylglycerol from diacylglycerol and a fatty acyl-CoA.

Steps
1. NADH + Dihydroxyacetone phosphate + Hydrogen Ion => NAD + Glycerol 3-phosphate; catalysed by Glycerol-3-phosphate dehydrogenase [NAD(+)], cytoplasmic (GPD1)
2. Anteisopentacosanoyl-CoA + Glycerol 3-phosphate => Coenzyme A + LPA(a-25:0/0:0); catalysed by Glycerol-3-phosphate acyltransferase 1, mitochondrial (GPAM)
3. LPA(a-25:0/0:0) + Heneicosanoyl-CoA => Coenzyme A + PA(a-25:0/21:0); catalysed by 1-acyl-sn-glycerol-3-phosphate acyltransferase alpha (AGPAT1)
4. Water + PA(a-25:0/21:0) => DG(a-25:0/21:0/0:0) + Phosphate; catalysed by Phosphatidate phosphatase LPIN1 (LPIN1)
5. DG(a-25:0/21:0/0:0) + Isohexadecanoyl-CoA => Coenzyme A + TG(a-25:0/21:0/i-16:0); catalysed by Diacylglycerol O-acyltransferase 1 (DGAT1)

Linked pathways
Glycolysis via Dihydroxyacetone phosphate

Proteins
Glycerol-3-phosphate acyltransferase 1, mitochondrial (GPAM, Q9HCL2); Glycerol-3-phosphate dehydrogenase [NAD(+)], cytoplasmic (GPD1, P21695); 1-acyl-sn-glycerol-3-phosphate acyltransferase alpha (AGPAT1, Q99943); Diacylglycerol O-acyltransferase 1 (DGAT1, O75907); Phosphatidate phosphatase LPIN1 (LPIN1, Q14693)

Metabolites
Anteisopentacosanoyl-CoA; Coenzyme A; DG(a-25:0/21:0/0:0); Dihydroxyacetone phosphate; Glycerol 3-phosphate; Heneicosanoyl-CoA; Hydrogen Ion; Isohexadecanoyl-CoA; LPA(a-25:0/0:0); NAD; NADH; PA(a-25:0/21:0); Phosphate; TG(a-25:0/21:0/i-16:0); Water

References
PMID 18238778, PMID 21873652, PMID 16214399, PMID 8944226, PMID 24549054, PMID 7772607, PMID 14702039, PMID 17974005